One subsystem of AGORA2 Staphylococcus aureus RF122, a genome-scale metabolic model of Staphylococcus aureus RF122, version 2.01: 6 reactions and 4 genes.

- L-3-Cyanoalanine + L-glutamate + H+ ⇌ gamma-Glutamyl-beta-cyanoalanine + H2O in the cytosol. (5-Glutamyl)-peptide:amino-acid 5-glutamyltransferase (EC 2.3.2.2), encoded by SAB_RS00805.
- L-3-Cyanoalanine + L-glutamate + 2 H+ → gamma-Glutamyl-3-aminopropiononitrile + CO2 + H2O in the cytosol. (5-Glutamyl)-peptide:amino-acid 5-glutamyltransferase (EC 2.3.2.2), encoded by SAB_RS00805.
- L-cysteinylglycine + H2O → L-cysteine + Glycine in the cytosol. Alanyl Aminopeptidase (Cys-Gly) (EC 3.4.11.1, 3.4.11.2, 3.4.11.23, 3.4.13.-, 3.4.13.18), encoded by SAB_RS09880 or SAB_RS04360 or SAB_RS07495.
- ATP + L-cysteine + L-glutamate → ADP + gamma-L-Glutamyl-L-cysteine + H+ + phosphate in the cytosol. Gamma-Glutamylcysteine Synthetase (EC 6.3.2.2), no gene assigned.
- ATP + gamma-L-Glutamyl-L-cysteine + Glycine → ADP + Reduced glutathione + H+ + phosphate in the cytosol. Glutathione Synthetase (EC 6.3.2.3), no gene assigned.
- L-cysteinylglycine + L-glutamate → Reduced glutathione + H2O in the cytosol. Gamma-glutamyltransferase (EC 2.3.2.2), encoded by SAB_RS00805.

Genes: SAB_RS00805, SAB_RS09880, SAB_RS04360, SAB_RS07495

Subsystem: Glutathione metabolism